Metabolic pathways - Xiphophorus maculatus (southern platyfish) (part 13 of 13)
KEGG pathway xma01100
Organism: Xiphophorus maculatus (southern platyfish) (Eukaryotes > Animals > Fishes > other Teleostei)
Derived from the reference map by orthology, which does not show that the pathway is active here.

Further reactions:
- GD1a <=> GM1b. CMP-N-acetylneuraminate + GM1b <=> CMP + GD1a (R05959, EC 2.4.3.7). Catalysed by N-acetylgalactosaminide alpha-2,6-sialyltransferase (sialyltransferase 7C): st6galnac3; N-acetylgalactosaminide alpha-2,6-sialyltransferase (sialyltransferase 7D): st6galnac4; N-acetylgalactosaminide alpha-2,6-sialyltransferase (sialyltransferase 7E): st6galnac5b (102234589), st6galnac5a (102236950); N-acetylgalactosaminide alpha-2,6-sialyltransferase (sialyltransferase 7F): st6galnac6.
- Forssman antigen <=> Globoside. UDP-N-acetyl-D-galactosamine + Globoside <=> UDP + Forssman antigen (R05965, EC 2.4.1.88). Catalysed by globoside alpha-N-acetylgalactosaminyltransferase: gbgt1, 102220535, 102232496.
- Forssman antigen <=> Globoside. H2O + Forssman antigen <=> N-Acetyl-D-galactosamine + Globoside (R05966, EC 3.2.1.49). Catalysed by alpha-N-acetylgalactosaminidase: naga (102234608).
- Sialyl-3-paragloboside <=> IV3NeuAc,III3Fuc-nLc4Cer. GDP-L-fucose + Sialyl-3-paragloboside <=> GDP + IV3NeuAc,III3Fuc-nLc4Cer (R06075, EC 2.4.1.-). Catalysed by galactoside alpha-1,3-fucosyltransferase 4: 102219176; galactoside alpha-1,3-fucosyltransferase 7: fut7 (102217417).
- L-Allothreonine <=> Glycine. L-Allothreonine <=> Glycine + Acetaldehyde (R06171, EC 4.1.2.48). Catalysed by threonine aldolase: tha1.
- 20-HETE <=> Arachidonate. Arachidonate + [Reduced NADPH---hemoprotein reductase] + Oxygen <=> 20-HETE + [Oxidized NADPH---hemoprotein reductase] + H2O (R07041, EC 1.14.14.80). Catalysed by long-chain fatty acid omega-monooxygenase: cyp2u1 (102234763).
- 11H-14,15-EETA <=> 15(S)-HPETE. 15(S)-HPETE <=> 11H-14,15-EETA (R07043, EC 1.14.14.1). Catalysed by cytochrome P450 family 2 subfamily J: 102216555, 102216815, 102224544, 102235118, 102238098, 102238367.
- 15(S)-HPETE <=> Arachidonate. Arachidonate + Oxygen <=> 15(S)-HPETE (R01593, EC 1.13.11.33). Catalysed by arachidonate 15-lipoxygenase (second type) / 8-lipoxygenase (S-type): 102220792, 102234026.
- 15(S)-HPETE <=> (15S)-15-Hydroxy-5,8,11-cis-13-trans-eicosatetraenoate. 2 Glutathione + 15(S)-HPETE <=> Glutathione disulfide + (15S)-15-Hydroxy-5,8,11-cis-13-trans-eicosatetraenoate + H2O (R07035, EC 1.11.1.12). Catalysed by phospholipid-hydroperoxide glutathione peroxidase: 102218769, gpx4a.
- 15(S)-HPETE <=> 15H-11,12-EETA (R07042, EC 1.14.14.1). Catalysed by cytochrome P450 family 2 subfamily J: 102216555, 102216815, 102224544, 102235118, 102238098, 102238367.
- 15H-11,12-EETA <=> 11,12,15-THETA. 15H-11,12-EETA + H2O <=> 11,12,15-THETA (R07044, EC 1.14.14.1). Catalysed by cytochrome P450 family 2 subfamily J: 102216555, 102216815, 102224544, 102235118, 102238098, 102238367.
- 11H-14,15-EETA <=> 11,14,15-THETA. 11H-14,15-EETA + H2O <=> 11,14,15-THETA (R07045, EC 1.14.14.1). Catalysed by cytochrome P450 family 2 subfamily J: 102216555, 102216815, 102224544, 102235118, 102238098, 102238367.
- 19(S)-HETE <=> Arachidonate. Arachidonate + [Reduced NADPH---hemoprotein reductase] + Oxygen <=> 19(S)-HETE + [Oxidized NADPH---hemoprotein reductase] + H2O (R07046, EC 1.14.14.1, 1.14.14.80). Catalysed by cytochrome P450 family 2 subfamily J: 102216555, 102216815, 102224544, 102235118, 102238098, 102238367; long-chain fatty acid omega-monooxygenase: cyp2u1.
- 9(10)-EpOME <=> Linoleate. Linoleate + Oxygen + NADPH + H+ <=> 9(10)-EpOME + NADP+ + H2O (R07055, EC 1.14.14.1). Catalysed by cytochrome P450 family 2 subfamily J: 102216555, 102216815, 102224544, 102235118, 102238098, 102238367; cytochrome P450 family 3 subfamily A: 102219031, 102222638, 111606488, 111606645, 111606646, 111608645.
- 12(13)-EpOME <=> Linoleate. Linoleate + Oxygen + NADPH + H+ <=> 12(13)-EpOME + NADP+ + H2O (R07056, EC 1.14.14.1). Catalysed by cytochrome P450 family 2 subfamily J: 102216555, 102216815, 102224544, 102235118, 102238098, 102238367; cytochrome P450 family 3 subfamily A: 102219031, 102222638, 111606488, 111606645, 111606646, 111608645.
- 1-(1-Alkenyl)-sn-glycero-3-phosphoethanolamine <=> O-1-Alk-1-enyl-2-acyl-sn-glycero-3-phosphoethanolamine. O-1-Alk-1-enyl-2-acyl-sn-glycero-3-phosphoethanolamine + H2O <=> 1-(1-Alkenyl)-sn-glycero-3-phosphoethanolamine + Carboxylate (R07379, EC 3.1.1.4). Catalysed by secretory phospholipase A2: 102218967, 102219264, 102219520, 102220693, pla2g12b, pla2g10, 102233490, pla2g12a, pla2g3, proca1; phospholipase B1, membrane-associated: plb1, 102225455, si:dkey-177p2.18; cytosolic phospholipase A2: pla2g4ab, pla2g4c; calcium-independent phospholipase A2: pla2g6; HRAS-like suppressor 3: 102221396, 102228999, 102230685, plaat1l.
- 1-(1-Alkenyl)-sn-glycero-3-phosphoethanolamine <=> 1-(1-Alkenyl)-sn-glycerol. 1-(1-Alkenyl)-sn-glycero-3-phosphoethanolamine + H2O <=> 1-(1-Alkenyl)-sn-glycerol + Ethanolamine phosphate (R07380, EC 3.1.4.-). Catalysed by ectonucleotide pyrophosphatase/phosphodiesterase family member 6: enpp6 (102228405).
- 1-(1-Alkenyl)-sn-glycero-3-phosphoethanolamine <=> 1-(1-Alkenyl)-sn-glycero-3-phosphate. 1-(1-Alkenyl)-sn-glycero-3-phosphoethanolamine + H2O <=> 1-(1-Alkenyl)-sn-glycero-3-phosphate + Ethanolamine (R07388, EC 3.1.4.39). Catalysed by ectonucleotide pyrophosphatase/phosphodiesterase family member 2: enpp2l (102231592), 111608155, 111608156, enpp2 (111608195); lysophospholipase D: gdpd1 (102219746), gdpd3a (102225641).
- 4-Fluoromuconolactone <=> 2-Maleylacetate. 4-Fluoromuconolactone + H2O <=> 2-Maleylacetate + Hydrofluoric acid (R08121, EC 3.1.1.45). Catalysed by carboxymethylenebutenolidase: cmbl.
- 9-cis-Retinol <=> 9-cis-Retinal. 9-cis-Retinol + NAD+ <=> 9-cis-Retinal + NADH + H+ (R08382, EC 1.1.1.315). Catalysed by 11-cis-retinol dehydrogenase / 3alpha-hydroxysteroid dehydrogenase: rdh5.
- 9-cis-Retinal <=> 9-cis-Retinoic acid. 9-cis-Retinal + Oxygen + H2O <=> 9-cis-Retinoic acid + Hydrogen peroxide (R08384, EC 1.2.3.1). Catalysed by aldehyde oxidase: aox6.
- 9-cis-Retinal <=> 9-cis-Retinoic acid. 9-cis-Retinal + NAD+ + H2O <=> 9-cis-Retinoic acid + NADH + H+ (R08385, EC 1.2.1.36). Catalysed by retinal dehydrogenase: aldh1a2, aldh1a3.
- 9-cis-Retinol <=> 9-cis-Retinal. 9-cis-Retinol + NADP+ <=> 9-cis-Retinal + NADPH + H+ (R08383, EC 1.1.1.-). Catalysed by dehydrogenase/reductase SDR family member 4: dhrs4; retinol dehydrogenase 12: 102218522, 102224795, rdh12l, rdh12, 102229237, 102234622, si:ch211-107o10.3.
- Allopregnanolone <=> 5alpha-Pregnane-3alpha,17alpha-diol-20-one. Allopregnanolone + [Reduced NADPH---hemoprotein reductase] + Oxygen <=> 5alpha-Pregnane-3alpha,17alpha-diol-20-one + [Oxidized NADPH---hemoprotein reductase] + H2O (R13213, EC 1.14.14.19). Catalysed by steroid 17alpha-monooxygenase / 17alpha-hydroxyprogesterone deacetylase: 102221767, cyp17a1.
- N-Acetyl-D-galactosamine <=> N-Acetyl-alpha-D-galactosamine 1-phosphate. N-Acetyl-D-galactosamine + ATP <=> N-Acetyl-alpha-D-galactosamine 1-phosphate + ADP (R08967, EC 2.7.1.157). Catalysed by N-acetylgalactosamine kinase: galk2 (102218065).
- Links Long-chain acyl-CoA and CoA. Long-chain acyl-CoA + H2O <=> Long-chain fatty acid + CoA (R09450, EC 3.1.2.2). Catalysed by acyl-coenzyme A thioesterase 1/2/4: 102217325, 102232569, 102233727, 102233983, 106700092, 111606273; acyl-coenzyme A thioesterase THEM4: them4 (102232383); acyl-coenzyme A thioesterase 7: acot7; acyl-coenzyme A thioesterase MBLAC2: mblac2 (102220965).
- Prostaglandin F2alpha <=> Prostaglandin H2. Thioredoxin + Prostaglandin H2 <=> Thioredoxin disulfide + Prostaglandin F2alpha (R09506, EC 1.11.1.20). Catalysed by prostamide/prostaglandin F2alpha synthase: prxl2b (102226891).
- FADH2 <=> FAD. FAD + NADPH + H+ <=> FADH2 + NADP+ (R09520, EC 1.5.1.30). Catalysed by biliverdin reductase / flavin reductase: blvrb.
- Phosphatidylinositol-3,4,5-trisphosphate <=> 1-Phosphatidyl-1D-myo-inositol 3,4-bisphosphate. Phosphatidylinositol-3,4,5-trisphosphate + H2O <=> 1-Phosphatidyl-1D-myo-inositol 3,4-bisphosphate + Orthophosphate (R09827, EC 3.1.3.36, 3.1.3.86). Catalysed by inositol polyphosphate 5-phosphatase INPP5B/F: inpp5b, ocrl; phosphatidylinositol-3,4,5-trisphosphate 5-phosphatase 1: inpp5d (102221920); phosphatidylinositol-3,4,5-trisphosphate 5-phosphatase 2: inppl1b (102222770), inppl1a (102228371); inositol polyphosphate 5-phosphatase INPP5E: inpp5e; synaptojanin: synj1.
- Leukotriene C4 <=> Leukotriene D4. Leukotriene C4 + H2O <=> Leukotriene D4 + L-Glutamate (R09875, EC 3.4.19.14). Catalysed by gamma-glutamyltranspeptidase / glutathione hydrolase / leukotriene-C4 hydrolase: 102218226, 102220560, ggt1a, ggt1b, ggt5b.
- 2,3-Epoxymenaquinone <=> Menaquinol. 2,3-Epoxymenaquinone + Gla protein + H2O <=> Menaquinol + Gla protein precursor + CO2 + Oxygen (R09991, EC 4.1.1.90). Catalysed by vitamin K-dependent gamma-carboxylase: ggcx.
- 2,3-Epoxymenaquinone <=> Menaquinone. 2,3-Epoxymenaquinone + Dithiothreitol <=> Menaquinone + Oxidized dithiothreitol + H2O (R09992, EC 1.17.4.4). Catalysed by vitamin-K-epoxide reductase (warfarin-sensitive): vkorc1, vkorc1l1.
- Linamarin <=> Acetone cyanohydrin. Linamarin + H2O <=> Acetone cyanohydrin + beta-D-Glucose (R10040, EC 3.2.1.21). Catalysed by beta-glucosidase: gba3.
- N-Acetylaspartylglutamate <=> N-Acetyl-L-aspartate. ATP + N-Acetyl-L-aspartate + L-Glutamate <=> ADP + Orthophosphate + N-Acetylaspartylglutamate (R10678, EC 6.3.2.41). Catalysed by beta-citrylglutamate/N-acetylaspartylglutamate synthase: rimkla.
- Very-long-chain (3R)-3-hydroxyacyl-CoA <=> Very-long-chain 3-oxoacyl-CoA. Very-long-chain (3R)-3-hydroxyacyl-CoA + NADP+ <=> Very-long-chain 3-oxoacyl-CoA + NADPH + H+ (R10826, EC 1.1.1.330). Catalysed by 17beta-estradiol 17-dehydrogenase / very-long-chain 3-oxoacyl-CoA reductase: hsd17b12b, 102222061, hsd17b12a, 102236840.
- Very-long-chain (3R)-3-hydroxyacyl-CoA <=> Very-long-chain trans-2,3-dehydroacyl-CoA. Very-long-chain (3R)-3-hydroxyacyl-CoA <=> Very-long-chain trans-2,3-dehydroacyl-CoA + H2O (R10827, EC 4.2.1.134). Catalysed by very-long-chain (3R)-3-hydroxyacyl-CoA dehydratase: 102221140, hacd4 (102222666), hacd2 (102227054), hacd1 (102229999), hacd3 (102234597).
- 1-Phosphatidyl-1D-myo-inositol 3,5-bisphosphate <=> 1-Phosphatidyl-1D-myo-inositol 5-phosphate. 1-Phosphatidyl-1D-myo-inositol 3,5-bisphosphate + H2O <=> 1-Phosphatidyl-1D-myo-inositol 5-phosphate + Orthophosphate (R10928, EC 3.1.3.95). Catalysed by myotubularin: mtm1; myotubularin-related protein 1/2: mtmr2 (102222634), mtmr1a (102235299); myotubularin-related protein 3/4: mtmr3 (102230461), mtmr4 (102232025); myotubularin-related protein 6/7/8: mtmr7b (102227567), mtmr7a (102229271), mtmr6 (102231068); myotubularin-related protein 14: mtmr14 (102221740).
- 1-Phosphatidyl-1D-myo-inositol 5-phosphate <=> 1-Phosphatidyl-D-myo-inositol 4,5-bisphosphate. ATP + 1-Phosphatidyl-1D-myo-inositol 5-phosphate <=> ADP + 1-Phosphatidyl-D-myo-inositol 4,5-bisphosphate (R05803, EC 2.7.1.149). Catalysed by 1-phosphatidylinositol-5-phosphate 4-kinase: 102219809, pip4k2b (102221216), pip4k2aa (102227784), pip4k2ca (102230014).
- (S)-2-Aminobutanoate <=> 2-Oxobutanoate. (S)-2-Aminobutanoate + 2-Oxoglutarate <=> 2-Oxobutanoate + L-Glutamate (R10991, EC 2.6.1.42). Catalysed by branched-chain amino acid aminotransferase: bcat1, bcat2.
- (S)-2-Aminobutanoate <=> 2-Oxobutanoate. L-Alanine + 2-Oxobutanoate <=> Pyruvate + (S)-2-Aminobutanoate (R10992, EC 2.6.1.44). Catalysed by alanine-glyoxylate transaminase / (R)-3-amino-2-methylpropionate-pyruvate transaminase: agxt2.
- (S)-2-Aminobutanoate <=> gamma-L-Glutamyl-L-2-aminobutyrate. ATP + L-Glutamate + (S)-2-Aminobutanoate <=> ADP + Orthophosphate + gamma-L-Glutamyl-L-2-aminobutyrate (R10993, EC 6.3.2.2). Catalysed by glutamate---cysteine ligase catalytic subunit: gclc; glutamate---cysteine ligase regulatory subunit: gclm.
- gamma-L-Glutamyl-L-2-aminobutyrate <=> Ophthalmate. ATP + gamma-L-Glutamyl-L-2-aminobutyrate + Glycine <=> ADP + Orthophosphate + Ophthalmate (R10994, EC 6.3.2.3). Catalysed by glutathione synthase: gss.
- 1-Phosphatidyl-1D-myo-inositol 3,5-bisphosphate <=> 1-Phosphatidyl-1D-myo-inositol 3-phosphate. 1-Phosphatidyl-1D-myo-inositol 3,5-bisphosphate + H2O <=> 1-Phosphatidyl-1D-myo-inositol 3-phosphate + Orthophosphate (R12124, EC 3.1.3.-). Catalysed by phosphatidylinositol 3,5-bisphosphate 5-phosphatase: fig4a (102217958).
- Polyprenol <=> Dolichol. Dolichol + NADP+ <=> Polyprenol + NADPH + H+ (R12299, EC 1.3.1.94). Catalysed by 3-oxo-5-alpha-steroid 4-dehydrogenase 3 / polyprenol reductase: srd5a3.
- Dolichol <=> Dolichyl phosphate. CTP + Dolichol <=> CDP + Dolichyl phosphate (R01018, EC 2.7.1.108). Catalysed by dolichol kinase: dolk (102234603).
- Dolichal <=> ditrans,polycis-Polyprenal. Dolichal + NADP+ <=> ditrans,polycis-Polyprenal + NADPH + H+ (R13444, EC 1.3.1.94). Catalysed by 3-oxo-5-alpha-steroid 4-dehydrogenase 3 / polyprenol reductase: srd5a3.
- C22972 <=> C22966 + Hexadecanoic acid. C22972 + H2O <=> C22966 + Hexadecanoic acid (R12687, EC 3.-.-.-). Catalysed by GPI inositol-deacylase: pgap1.
- C22966 <=> C22967. C22966 + H2O <=> C22967 + Unsaturated fatty acid (R13395, EC 3.1.1.-). Catalysed by post-GPI attachment to proteins factor 3: pgap3.
- Daidzin <=> Daidzein. Daidzin + H2O <=> Daidzein + beta-D-Glucose (R13051, EC 3.2.1.21). Catalysed by beta-glucosidase: gba3.
- 5alpha-Pregnane-3,20-dione <=> 5alpha-Pregnan-17alpha-ol-3,20-dione. 5alpha-Pregnane-3,20-dione + [Reduced NADPH---hemoprotein reductase] + Oxygen <=> 5alpha-Pregnan-17alpha-ol-3,20-dione + [Oxidized NADPH---hemoprotein reductase] + H2O (R13212, EC 1.14.14.19). Catalysed by steroid 17alpha-monooxygenase / 17alpha-hydroxyprogesterone deacetylase: 102221767, cyp17a1.
- (GlcN)1 (Man)3 (EtN)2 (P)2 (protein)1 (Ino-P)1 <=> (GalNAc)1 (GlcN)1 (Man)3 (EtN)2 (P)2 (protein)1 (Ino-P)1. UDP-N-acetyl-D-galactosamine + G13046 <=> UDP + G13350 (R13390). Catalysed by post-GPI attachment to proteins factor 4: pgap4 (102235719).
- (GalNAc)1 (GlcN)1 (Man)3 (EtN)2 (P)2 (protein)1 (Ino-P)1 <=> (Gal)1 (GalNAc)1 (GlcN)1 (Man)3 (EtN)2 (P)2 (protein)1 (Ino-P)1. UDP-D-galactose + G13350 <=> UDP + G13351 (R13391, EC 2.4.1.62). Catalysed by ganglioside galactosyltransferase: b3galt4.
- 21-Deoxycortisol <=> 11beta-Hydroxyandrost-4-ene-3,17-dione. 21-Deoxycortisol + [Reduced NADPH---hemoprotein reductase] + Oxygen <=> 11beta-Hydroxyandrost-4-ene-3,17-dione + Acetate + [Oxidized NADPH---hemoprotein reductase] + H2O (R13460, EC 1.14.14.32). Catalysed by steroid 17alpha-monooxygenase / 17alpha-hydroxyprogesterone deacetylase: 102221767, cyp17a1.
- Acyl-[acyl-carrier protein] + Malonyl-[acyl-carrier protein] <=> 3-Oxoacyl-[acyl-carrier protein] + CO2 + Acyl-carrier protein (R02768, EC 2.3.1.179). Catalysed by 3-oxoacyl-[acyl-carrier-protein] synthase II: oxsm.

Other genes on the map:
- uqcrfs1 (102227478): cytochrome b-c1 complex subunit Rieske, mitochondrial-like [K00411; EC 7.1.1.8]
- 102232877: cytochrome b-c1 complex subunit Rieske, mitochondrial-like [K00411; EC 7.1.1.8]
- CYTB (6986215): ubiquinol-cytochrome c reductase cytochrome b subunit [K00412]
- cyc1 (102232929): ubiquinol-cytochrome c reductase cytochrome c1 subunit [K00413]
- uqcrc1 (102219450): ubiquinol-cytochrome c reductase core subunit 1 [K00414]
- uqcrb (102226217): ubiquinol-cytochrome c reductase subunit 7 [K00417]
- uqcrq (102221627): ubiquinol-cytochrome c reductase subunit 8 [K00418]
- uqcr10 (102219848): ubiquinol-cytochrome c reductase subunit 9 [K00419]
- scd (102220656): acyl-CoA desaturase-like [K00507; EC 1.14.19.1]
- scdb (102235901): acyl-CoA desaturase-like isoform X1 [K00507; EC 1.14.19.1]
- b3gat1a (102235338): galactosylgalactosylxylosylprotein 3-beta-glucuronosyltransferase 1 isoform X1 [K00735; EC 2.4.1.135]
- 102237884: galactosylgalactosylxylosylprotein 3-beta-glucuronosyltransferase 1-like isoform X1 [K00735; EC 2.4.1.135]
- st6gal2a (102229475): beta-galactoside alpha-2,6-sialyltransferase 2 [K00779; EC 2.4.3.1]
- glceb (102220367): D-glucuronyl C5-epimerase [K01793; EC 5.1.3.17]
- ATP8 (6986207): F-type H+-transporting ATPase subunit 8 [K02125]
- ATP6 (6986205): F-type H+-transporting ATPase subunit a [K02126]
- atp5pb (102235139): F-type H+-transporting ATPase subunit b [K02127]
- 102232895: ATP synthase F(0) complex subunit C3, mitochondrial-like [K02128]
- atp5mf (102234806): F-type H+-transporting ATPase subunit f [K02130]
- atp5pf (102232471): F-type H+-transporting ATPase subunit 6 [K02131]
- atp5f1a (102227224): ATP synthase subunit alpha, mitochondrial [K02132]
- atp5f1b (102236091): ATP synthase subunit beta, mitochondrial [K02133; EC 7.1.2.2]
- atp5f1d (102221973): F-type H+-transporting ATPase subunit delta [K02134]
- atp5f1e (102219810): F-type H+-transporting ATPase subunit epsilon [K02135]
- atp5f1c (102228913): F-type H+-transporting ATPase subunit gamma [K02136]
- atp5po (102224038): F-type H+-transporting ATPase subunit O [K02137]
- atp5pd (102236509): F-type H+-transporting ATPase subunit d [K02138]
- atp5mg (102219635): F-type H+-transporting ATPase subunit g [K02140]
- atp5mg (102225008): F-type H+-transporting ATPase subunit g [K02140]
- atp6v1h (102231382): V-type proton ATPase subunit H isoform X1 [K02144]
- atp6v1ab (102221550): V-type proton ATPase catalytic subunit A [K02145; EC 7.1.2.2]
- 102233759: V-type proton ATPase catalytic subunit A [K02145; EC 7.1.2.2]
- atp6v0d1 (102225589): V-type proton ATPase subunit d 1 [K02146]
- atp6v1b2b (102217378): V-type proton ATPase subunit B, brain isoform [K02147]
- atp6v1b2a (102233783): V-type proton ATPase subunit B, brain isoform [K02147]
- atp6v1c1a (102220532): V-type proton ATPase subunit C 1 [K02148]
- atp6v1c1b (102223539): V-type proton ATPase subunit C 1-A-like [K02148]
- atp6v1c2 (102232436): V-type proton ATPase subunit C 1-B [K02148]
- atp6v1d (102218369): V-type proton ATPase subunit D [K02149]
- atp6v1e1b (102220204): V-type proton ATPase subunit E 1-like [K02150]
- atp6v1e1a (102223352): V-type proton ATPase subunit E 1 isoform X1 [K02150]
- atp6v1f (102233195): V-type proton ATPase subunit F [K02151]
- atp6v1g1 (111609451): V-type proton ATPase subunit G 1-like [K02152]
- atp6v0e1 (102219703): V-type proton ATPase subunit e 2 [K02153]
- atp6v0e2 (102231567): V-type proton ATPase subunit e 2-like [K02153]
- atp6v0a2b (102217135): V-type proton ATPase 116 kDa subunit a [K02154]
- atp6v0a1a (102226300): V-type proton ATPase 116 kDa subunit a isoform X3 [K02154]
- atp6v0a2a (102227465): V-type proton ATPase 116 kDa subunit a-like [K02154]
- 102231475: V-type proton ATPase 116 kDa subunit a-like [K02154]
- 102235252: V-type proton ATPase 116 kDa subunit a isoform X1 [K02154]
- atp6v0cb (102230164): V-type proton ATPase 16 kDa proteolipid subunit-like [K02155]
- atp6v0ca (102236513): V-type proton ATPase 16 kDa proteolipid subunit [K02155]
- COX1 (6986210): cytochrome c oxidase subunit I [K02256; EC 7.1.1.9]
- cox11 (102229253): cytochrome c oxidase assembly protein subunit 11 [K02258]
- 102228052: cytochrome c oxidase assembly protein subunit 17 [K02260]
- COX2 (6986206): cytochrome c oxidase subunit 2 [K02261]
- COX3 (6986204): cytochrome c oxidase subunit 3 [K02262]
- cox4i1 (102221223): cytochrome c oxidase subunit 4 isoform 1, mitochondrial [K02263]
- 102234042: cytochrome c oxidase subunit 6A, mitochondrial [K02266]
- 102228370: cytochrome c oxidase subunit 6B1-like [K02267]
- 102225603: cytochrome c oxidase subunit 6c [K02268]
- 102237993: cytochrome c oxidase subunit 7b [K02271]
- 102236755: cytochrome c oxidase subunit 7c [K02272]
- 106700490: cytochrome c oxidase subunit 8 [K02273]
- fuom (102232925): fucose mutarotase isoform X2 [K02431; EC 5.1.3.29]
- gnpda1 (102220922): glucosamine-6-phosphate isomerase 1 [K02564; EC 3.5.99.6]
- gnpda2 (102230524): glucosamine-6-phosphate isomerase 2 [K02564; EC 3.5.99.6]
- ndst1 (102234749): bifunctional heparan sulfate N-deacetylase/N-sulfotransferase 1 [K02576; EC 3.5.1.-, 2.8.2.8]
- ndst2 (102231013): bifunctional heparan sulfate N-deacetylase/N-sulfotransferase 2 [K02577; EC 3.5.1.-, 2.8.2.8]
- ndst3 (102221878): bifunctional heparan sulfate N-deacetylase/N-sulfotransferase 4-like isoform X1 [K02579; EC 3.5.1.-, 2.8.2.8]
- slc33a1 (102237450): acetyl-coenzyme A transporter 1 [K03372; EC 2.3.1.-]
- atp6v0b (102219123): V-type proton ATPase 21 kDa proteolipid subunit [K03661]
- atp6ap1a (102218503): V-type proton ATPase subunit S1 [K03662]
- 102231626: V-type proton ATPase subunit S1-like [K03662]
- ndufs4 (102230631): NADH dehydrogenase (ubiquinone) Fe-S protein 4 [K03937]
- ndufs5 (102235733): NADH dehydrogenase (ubiquinone) Fe-S protein 5 [K03938]
- ndufs6 (102221146): NADH dehydrogenase (ubiquinone) Fe-S protein 6 [K03939]
- ndufv3 (111609223): NADH dehydrogenase (ubiquinone) flavoprotein 3 [K03944]
- ndufa1 (102217006): NADH dehydrogenase (ubiquinone) 1 alpha subcomplex subunit 1 [K03945]
- ndufa2 (102221573): NADH dehydrogenase (ubiquinone) 1 alpha subcomplex subunit 2 [K03946]
- ndufa3 (102227932): NADH dehydrogenase (ubiquinone) 1 alpha subcomplex subunit 3 [K03947]
- ndufa5 (102218200): NADH dehydrogenase (ubiquinone) 1 alpha subcomplex subunit 5 [K03949]
- ndufa6 (102218313): NADH dehydrogenase (ubiquinone) 1 alpha subcomplex subunit 6 [K03950]
- ndufa7 (102229233): NADH dehydrogenase (ubiquinone) 1 alpha subcomplex subunit 7 [K03951]
- ndufa8 (102225485): NADH dehydrogenase (ubiquinone) 1 alpha subcomplex subunit 8 [K03952]
- ndufa9a (102229708): NADH dehydrogenase (ubiquinone) 1 alpha subcomplex subunit 9 [K03953]
- ndufa10 (102220465): NADH dehydrogenase (ubiquinone) 1 alpha subcomplex subunit 10 [K03954]
- ndufab1b (102228379): NADH dehydrogenase (ubiquinone) 1 alpha/beta subcomplex 1, acyl-carrier protein [K03955]
- ndufa11 (102218235): NADH dehydrogenase (ubiquinone) 1 alpha subcomplex subunit 11 [K03956]
- ndufb2 (102228565): NADH dehydrogenase (ubiquinone) 1 beta subcomplex subunit 2 [K03958]
- ndufb3 (102234849): NADH dehydrogenase (ubiquinone) 1 beta subcomplex subunit 3 [K03959]
- ndufb4 (102227628): NADH dehydrogenase (ubiquinone) 1 beta subcomplex subunit 4 [K03960]
- ndufb5 (102233581): NADH dehydrogenase (ubiquinone) 1 beta subcomplex subunit 5 [K03961]
- ndufb6 (102225290): NADH dehydrogenase (ubiquinone) 1 beta subcomplex subunit 6 [K03962]
- ndufb7 (102225204): NADH dehydrogenase (ubiquinone) 1 beta subcomplex subunit 7 [K03963]
- ndufb8 (102220999): NADH dehydrogenase (ubiquinone) 1 beta subcomplex subunit 8 [K03964]
- ndufb9 (102224495): NADH dehydrogenase (ubiquinone) 1 beta subcomplex subunit 9 [K03965]
- ndufb10 (102234546): NADH dehydrogenase (ubiquinone) 1 beta subcomplex subunit 10 [K03966]
- ndufc1 (102224468): NADH dehydrogenase (ubiquinone) 1 subunit C1 [K03967]
- ndufc2 (102216903): NADH dehydrogenase (ubiquinone) 1 subunit C2 [K03968]
- gpaa1 (102237734): GPI-anchor transamidase subunit GAA1 [K05289]
- pigk (102236018): GPI-anchor transamidase subunit K [K05290]
- pigs (102235742): GPI-anchor transamidase subunit S [K05291]
- pigt (102223054): GPI-anchor transamidase subunit T [K05292]
- pigu (111612355): phosphatidylinositol glycan anchor biosynthesis class U protein-like [K05293]
- 102224281: cytochrome c [K08738]
- 102228435: cytochrome c-b [K08738]
- b4galnt3b (102223638): beta-1,4-N-acetylgalactosaminyltransferase 3-like [K09656; EC 2.4.1.244]
- b4galnt4a (102221073): N-acetyl-beta-glucosaminyl-glycoprotein 4-beta-N-acetylgalactosaminyltransferase 1 [K09657; EC 2.4.1.244]
- chst8 (102232947): carbohydrate sulfotransferase 8 [K09672; EC 2.8.2.-]
- 111610419: carbohydrate sulfotransferase 8-like [K09672; EC 2.8.2.-]
- chst10 (102229878): carbohydrate sulfotransferase 10 [K09674; EC 2.8.2.-]
- b3gat2 (102238009): galactosylgalactosylxylosylprotein 3-beta-glucuronosyltransferase 2 [K10157; EC 2.4.1.135]
- ndufb11 (102217181): NADH dehydrogenase (ubiquinone) 1 beta subcomplex subunit 11 [K11351]
- ndufa12 (102227677): NADH dehydrogenase (ubiquinone) 1 alpha subcomplex subunit 12 [K11352]
- ndufa13 (102224470): NADH dehydrogenase (ubiquinone) 1 alpha subcomplex subunit 13 [K11353]
- pdhx (102217095): dihydrolipoamide dehydrogenase-binding protein of pyruvate dehydrogenase complex [K13997]
- si:dkey-96f10.1 (102217219): 6-phosphofructo-2-kinase/fructose-2, 6-bisphosphatase-like isoform X1 [K19028; EC 2.7.1.105, 3.1.3.46]
- pfkfb1 (102225387): 6-phosphofructo-2-kinase/fructose-2, 6-bisphosphatase 1-like isoform X1 [K19028; EC 2.7.1.105, 3.1.3.46]
- pfkfb2b (102217518): 6-phosphofructo-2-kinase/fructose-2, 6-bisphosphatase 2 isoform X1 [K19029; EC 2.7.1.105, 3.1.3.46]
- 102220526: 6-phosphofructo-2-kinase/fructose-2, 6-bisphosphatase 2-like [K19029; EC 2.7.1.105, 3.1.3.46]
- 102227514: 6-phosphofructo-2-kinase/fructose-2, 6-bisphosphatase 4 isoform X1 [K19030; EC 2.7.1.105, 3.1.3.46]
- pfkfb4b (102230006): 6-phosphofructo-2-kinase/fructose-2, 6-bisphosphatase 4-like isoform X2 [K19030; EC 2.7.1.105, 3.1.3.46]

Modules complete in this genome:
- Steroid hormone biosynthesis, cholesterol => pregnenolone => progesterone (M00107)
- C21-Steroid hormone biosynthesis, progesterone => cortisol/cortisone (M00109)
- C19/C18-Steroid hormone biosynthesis, pregnenolone => androstenedione => estrone (M00110)
- Serine biosynthesis, glycerate-3P => serine (M00020)
- GABA (gamma-Aminobutyrate) shunt (M00027)
- Thyroid hormone biosynthesis, tyrosine => triiodothyronine/thyroxine (M00043)
- C10-C20 isoprenoid biosynthesis, non-plant eukaryotes (M00367)
- Urea cycle (M00029)
- Methionine degradation (M00035)
- Ubiquinone biosynthesis, eukaryotes, 4-hydroxybenzoate + polyprenyl-PP => ubiquinone (M00128)
- Pyrimidine degradation, uracil => beta-alanine, thymine => 3-aminoisobutanoate (M00046)
- De novo purine biosynthesis, PRPP + glutamine => IMP (M00048)
- Adenine ribonucleotide biosynthesis, IMP => ADP,ATP (M00049)
- Guanine ribonucleotide biosynthesis, IMP => GDP,GTP (M00050)
- Pyrimidine ribonucleotide biosynthesis, UMP => UDP/UTP,CDP/CTP (M00052)
- Inositol phosphate metabolism, PI=> PIP2 => Ins(1,4,5)P3 => Ins(1,3,4,5)P4 (M00130)
- Inositol phosphate metabolism, Ins(1,3,4,5)P4 => Ins(1,3,4)P3 => myo-inositol (M00131)
- Inositol phosphate metabolism, Ins(1,3,4)P3 => phytate (M00132)
- Polyamine biosynthesis, arginine => ornithine => putrescine (M00134)
- Lysine degradation, lysine => saccharopine => acetoacetyl-CoA (M00032)
- Deoxyribonucleotide biosynthesis, ADP/GDP/CDP/UDP => dATP/dGTP/dCTP/dUTP (M00053)
- Methionine salvage pathway (M00034)
- Leucine degradation, leucine => acetoacetate + acetyl-CoA (M00036)
- beta-Oxidation, acyl-CoA synthesis (M00086)
- GABA biosynthesis, eukaryotes, putrescine => GABA (M00135)
- GPI-anchor biosynthesis, core oligosaccharide (M00065)
- Lactosylceramide biosynthesis (M00066)
- C1-unit interconversion, eukaryotes (M00141)
- NADH:ubiquinone oxidoreductase, mitochondria (M00142)
- N-glycan precursor biosynthesis (M00055)
- Glycosaminoglycan biosynthesis, linkage tetrasaccharide (M00057)
- Glycosaminoglycan biosynthesis, chondroitin sulfate backbone (M00058)
- Glycosaminoglycan biosynthesis, heparan sulfate backbone (M00059)
- Cysteine biosynthesis, homocysteine + serine => cysteine (M00338)
- Melatonin biosynthesis, animals, tryptophan => serotonin => melatonin (M00037)
- Tryptophan metabolism, tryptophan => kynurenine => 2-aminomuconate (M00038)
- Catecholamine biosynthesis, tyrosine => dopamine => noradrenaline => adrenaline (M00042)
- Tyrosine degradation, tyrosine => homogentisate (M00044)
- Histidine degradation, histidine => N-formiminoglutamate => glutamate (M00045)
- Creatine pathway (M00047)
- NADH dehydrogenase (ubiquinone) Fe-S protein/flavoprotein complex, mitochondria (M00143)
- Succinate dehydrogenase (ubiquinone) (M00148)
- Citrate cycle, first carbon oxidation, oxaloacetate => 2-oxoglutarate (M00010)
- Citrate cycle, second carbon oxidation, 2-oxoglutarate => oxaloacetate (M00011)
- Glycolysis, core module involving three-carbon compounds (M00002)
- Gluconeogenesis, oxaloacetate => fructose-6P (M00003)
- Pentose phosphate pathway (Pentose phosphate cycle) (M00004)
- PRPP biosynthesis, ribose-5P => PRPP (M00005)
- Pentose phosphate pathway, oxidative phase, glucose-6P => ribulose-5P (M00006)
- Glycolysis (Embden-Meyerhof pathway), glucose => pyruvate (M00001)
- Glutathione biosynthesis, glutamate => glutathione (M00118)
- Fatty acid elongation in endoplasmic reticulum (M00415)
- Pentose phosphate pathway, non-oxidative phase, fructose-6P => ribose-5P (M00007)
- Citrate cycle (TCA cycle, Krebs cycle) (M00009)
- Cholecalciferol biosynthesis (M00103)
- Glucuronate pathway (uronate pathway) (M00014)
- Proline biosynthesis, glutamate => proline (M00015)
- Coenzyme A biosynthesis, pantothenate => CoA (M00120)
- C5 isoprenoid biosynthesis, mevalonate pathway (M00095)
- Acylglycerol degradation (M00098)
- Sphingosine biosynthesis (M00099)
- Sphingosine degradation (M00100)
- Cholesterol biosynthesis, FPP => cholesterol (M00101)
- Propanoyl-CoA metabolism, propanoyl-CoA => succinyl-CoA (M00741)
- Purine degradation, xanthine => urea (M00546)
- Cytochrome bc1 complex respiratory unit (M00151)
- UDP-Glc biosynthesis, Glc => UDP-Glc (M00549)
- Betaine biosynthesis, choline => betaine (M00555)
- Glycine cleavage system (M00621)
- Galactose degradation, Leloir pathway, galactose => alpha-D-glucose-1P (M00632)
- UDP-Gal biosynthesis, Gal => UDP-Gal (M00554)
- Sulfoglycolipids biosynthesis, ceramide/1-alkyl-2-acylglycerol => sulfatide/seminolipid (M00067)
- Glycosphingolipid biosynthesis, ganglio series, LacCer => GT3 (M00069)
- Glycosphingolipid biosynthesis, lacto-series, LacCer => Lc4Cer (M00070)
- Glycosphingolipid biosynthesis, neolacto-series, LacCer => nLc4Cer (M00071)
- N-glycosylation by oligosaccharyltransferase (M00072)
- N-glycan precursor trimming (M00073)
- N-glycan biosynthesis, complex type (M00075)
- Dermatan sulfate degradation (M00076)
- Chondroitin sulfate degradation (M00077)
- V-type ATPase, eukaryotes (M00160)
- Heparan sulfate degradation (M00078)
- Keratan sulfate degradation (M00079)
- Fatty acid biosynthesis, initiation (M00082)
- Fatty acid biosynthesis, elongation (M00083)
- Pyruvate oxidation, pyruvate => acetyl-CoA (M00307)
- Fatty acid elongation in mitochondria (M00085)
- beta-Oxidation (M00087)
- Triacylglycerol biosynthesis (M00089)
- Phosphatidylcholine (PC) biosynthesis, choline => PC (M00090)
- Phosphatidylcholine (PC) biosynthesis, PE => PC (M00091)
- Phosphatidylethanolamine (PE) biosynthesis, ethanolamine => PE (M00092)
- Ceramide biosynthesis (M00094)
- beta-Oxidation, peroxisome, VLCFA (M00861)
- Fatty acid biosynthesis in mitochondria, animals (M00873)
- Heme biosynthesis, animals and fungi, glycine => heme (M00868)
- Tetrahydrobiopterin biosynthesis, GTP => BH4 (M00842)
- Arginine biosynthesis, ornithine => arginine (M00844)
- Glycogen degradation, glycogen => glucose-6P (M00855)
- Glycogen biosynthesis, glucose-1P => glycogen/starch (M00854)
- Lipoic acid biosynthesis, eukaryotes, octanoyl-ACP => dihydrolipoyl-H (M00882)
- Lipoic acid biosynthesis, animals and bacteria, octanoyl-ACP => dihydrolipoyl-H => dihydrolipoyl-E2 (M00883)
- Molybdenum cofactor biosynthesis, GTP => molybdenum cofactor (M00880)
- UDP-GlcNAc biosynthesis, eukaryotes, Fru-6P => UDP-GlcNAc (M00892)
- O-glycan biosynthesis, mannose type (core M3) (M00872)
- Pyrimidine deoxyribonucleotide biosynthesis, UDP => dTTP (M00938)
- Proline degradation, proline => glutamate (M00970)
- Proline metabolism (M00972)
- Guanine ribonucleotide degradation, GMP => Urate (M00959)
- CMP-Neu5Ac/Neu5Gc biosynthesis, animals, UDP-GlcNAc => CMP-Neu5Ac => CMP-Neu5Gc (M00955)
- Betaine metabolism, animals, betaine => glycine (M00974)
- Adenine ribonucleotide degradation, AMP => Urate (M00958)
- NAD biosynthesis, tryptophan => quinolinate => NAD (M00912)
- GDP-L-Fuc biosynthesis, GDP-Man => GDP-L-Fuc (M01016)
- GPI-anchor remodeling (M00983)
- UDP-GlcNAc biosynthesis, GlcNAc => UDP-GlcNAc (M01003)
- GDP-Man biosynthesis, Man => GDP-Man (M01015)
- GDP-L-Fuc biosynthesis, L-Fuc => GDP-L-Fuc (M01001)
- GDP-Man biosynthesis, Fru-6P => GDP-Man (M01000)
- C19-Steroid hormone biosynthesis, pregnenolone => testosterone => dihydrotestosterone (M00976)
